test_model (AzizBenA/iABA974_SoF1_GEM): Starch and sucrose metabolism
Organism: an organism or community that the file does not name
6 reactions and 2 genes.
The model file names no subsystems; reactions are grouped by the subsystem or pathway that their identifiers have in BiGG, VMH, KEGG or MetaCyc, so a group may be only a fragment of its pathway.

1. FFSD_2
   H2O + Sucrose 6-phosphate -> Beta-D-fructose + D-Glucose 6-phosphate  (cytosol)

2. Maltose 6  phosphate glucosidase, EC 3.2.1.122
   H2O + Maltose 6'-phosphate <-> D-Glucose 6-phosphate + D-Glucose  (cytosol)

3. RXN-12960
   ATP + Maltose <-> ADP + H+ + Alpha-maltose 1-phosphate  (cytosol)
   Genes: AAFOLC_07940

4. Maltosyltransferase  4 units specific
   2 Alpha-maltose 1-phosphate -> Glycogen 4 units linear glucan + 2 Phosphate  (cytosol)

5. Glycogen phosphorylase  4 units
   Glycogen 4 units linear glucan + 4 Phosphate -> 4 D-Glucose 1-phosphate  (cytosol)

6. Alpha glucosidase, EC 3.2.1.20
   H2O + Maltose -> 2 D-Glucose  (cytosol)
   Genes: AAFOLC_07945

Genes: AAFOLC_07940, AAFOLC_07945